A KEGG organism pathway
Organism: Rossellomorea vietnamensis (Prokaryotes > Bacteria > Bacilli > Rossellomorea) (part 5 of 7)
The steps and any description are KEGG's general ones. This genome's genes are matched to them by orthology.

[Further reactions]
N-Carbamoyl-L-aspartate <=> (S)-Dihydroorotate. (S)-Dihydroorotate + H2O <=> N-Carbamoyl-L-aspartate (R01993, EC 3.5.2.3). Catalysed by dihydroorotase: FHE72_09480.
(S)-Dihydroorotate <=> Orotate. (S)-Dihydroorotate + NAD+ <=> Orotate + H+ + NADH (R01869, EC 1.3.1.14). Catalysed by dihydroorotate dehydrogenase electron transfer subunit: FHE72_09495.
Orotate + 5-Phospho-alpha-D-ribose 1-diphosphate <=> Orotidine 5'-phosphate. Orotidine 5'-phosphate + Diphosphate <=> Orotate + 5-Phospho-alpha-D-ribose 1-diphosphate (R01870, EC 2.4.2.10). Catalysed by orotate phosphoribosyltransferase: FHE72_09510.
Orotidine 5'-phosphate <=> UMP. Orotidine 5'-phosphate <=> UMP + CO2 (R00965, EC 4.1.1.23). Catalysed by orotidine-5'-phosphate decarboxylase: pyrF (FHE72_09505).
Dethiobiotin <=> Biotin. Dethiobiotin + Sulfur donor + 2 S-Adenosyl-L-methionine + 2 e- + 2 H+ <=> Biotin + 2 L-Methionine + 2 5'-Deoxyadenosine (R01078, EC 2.8.1.6). Catalysed by biotin synthase: bioB (FHE72_15630).
7,8-Dihydroneopterin 3'-triphosphate <=> 6-Pyruvoyltetrahydropterin. 7,8-Dihydroneopterin 3'-triphosphate <=> 6-Pyruvoyltetrahydropterin + Triphosphate (R04286, EC 4.2.3.12). Catalysed by 6-pyruvoyltetrahydropterin/6-carboxytetrahydropterin synthase: queD.
(2R)-3-Sulfolactate <=> 3-Sulfopyruvate. (2R)-3-Sulfolactate + NAD+ <=> 3-Sulfopyruvate + NADH + H+ (R07136, EC 1.1.1.37). Catalysed by malate dehydrogenase: mdh.
L-Arginine <=> L-Ornithine + Urea. L-Arginine + H2O <=> L-Ornithine + Urea (R00551, EC 3.5.3.1). Catalysed by arginase: rocF (FHE72_01015).
D-glycero-beta-D-manno-Heptose 1,7-bisphosphate <=> D-glycero-beta-D-manno-Heptose 1-phosphate. D-glycero-beta-D-manno-Heptose 1,7-bisphosphate + H2O <=> D-glycero-beta-D-manno-Heptose 1-phosphate + Orthophosphate (R05647, EC 3.1.3.82). Catalysed by D-glycero-D-manno-heptose 1,7-bisphosphate phosphatase: FHE72_12570.
Propanoyl-CoA <=> Propenoyl-CoA. Electron-transferring flavoprotein + Propanoyl-CoA <=> Reduced electron-transferring flavoprotein + Propenoyl-CoA (R04432, EC 1.3.8.1). Catalysed by butyryl-CoA dehydrogenase: FHE72_22550.
3-Oxopropanoate <=> Acetyl-CoA. 3-Oxopropanoate + CoA + NAD+ <=> Acetyl-CoA + CO2 + NADH + H+ (R00705, EC 1.2.1.18, 1.2.1.27). Catalysed by malonate-semialdehyde dehydrogenase (acetylating) / methylmalonate-semialdehyde dehydrogenase: mmsA (FHE72_10395).
3-Oxopropanoate <=> Acetyl-CoA. 3-Oxopropanoate + CoA + NADP+ <=> Acetyl-CoA + CO2 + NADPH + H+ (R00706, EC 1.2.1.18). Catalysed by malonate-semialdehyde dehydrogenase (acetylating) / methylmalonate-semialdehyde dehydrogenase: mmsA.
Ascorbate <=> L-Ascorbate 6-phosphate. Protein N(pi)-phospho-L-histidine + Ascorbate <=> Protein histidine + L-Ascorbate 6-phosphate (R07671, EC 2.7.1.194). Catalysed by ascorbate PTS system EIIB component: FHE72_05255; ascorbate PTS system EIIC component: FHE72_05250.
Acetoacetate <=> (R)-3-Hydroxybutanoate. (R)-3-Hydroxybutanoate + NAD+ <=> Acetoacetate + NADH + H+ (R01361, EC 1.1.1.30). Catalysed by 3-hydroxybutyrate dehydrogenase: FHE72_07240, FHE72_18455, FHE72_23000.
L-Serine <=> Pyruvate. L-Serine <=> Pyruvate + Ammonia (R00220, EC 4.3.1.17). Catalysed by L-serine dehydratase: sdaAB (FHE72_09615), sdaAA (FHE72_09620).
3-Aminopropanal <=> beta-Alanine. 3-Aminopropanal + NAD+ + H2O <=> beta-Alanine + NADH + H+ (R00904, EC 1.2.1.3). Catalysed by aldehyde dehydrogenase (NAD+): FHE72_02605, FHE72_12790, FHE72_19385.
UDP-N-acetyl-alpha-D-glucosamine <=> UDP-N-acetyl-2-amino-2-deoxy-D-glucuronate. UDP-N-acetyl-alpha-D-glucosamine + 2 NAD+ + H2O <=> UDP-N-acetyl-2-amino-2-deoxy-D-glucuronate + 2 NADH + 2 H+ (R00421, EC 1.1.1.136). Catalysed by UDP-N-acetyl-D-glucosamine dehydrogenase: FHE72_22050.
UDP-N-acetyl-2-amino-2-deoxy-D-glucuronate <=> UDP-2-acetamido-2-deoxy-alpha-D-ribo-hex-3-uluronate. UDP-N-acetyl-2-amino-2-deoxy-D-glucuronate + NAD+ <=> UDP-2-acetamido-2-deoxy-alpha-D-ribo-hex-3-uluronate + NADH + H+ (R10140, EC 1.1.1.335). Catalysed by UDP-N-acetyl-2-amino-2-deoxyglucuronate dehydrogenase: FHE72_22055.
Decaprenol phosphate + UDP-N-acetyl-D-glucosamine <=> GlcNAc-pyrophosphoryldecaprenol. UDP-N-acetyl-D-glucosamine + Decaprenol phosphate <=> UMP + GlcNAc-pyrophosphoryldecaprenol (R12075, EC 2.7.8.35). Catalysed by UDP-GlcNAc:undecaprenyl-phosphate/decaprenyl-phosphate GlcNAc-1-phosphate transferase: FHE72_22070.
1D-myo-Inositol 3-phosphate <=> myo-Inositol. 1D-myo-Inositol 3-phosphate + H2O <=> myo-Inositol + Orthophosphate (R01187, EC 3.1.3.25). Catalysed by myo-inositol-1(or 4)-monophosphatase: FHE72_09060.
N4-Acetylaminobutanal <=> 4-Acetamidobutanoate. N4-Acetylaminobutanal + NAD+ + H2O <=> 4-Acetamidobutanoate + NADH + H+ (R05050, EC 1.2.1.3). Catalysed by aldehyde dehydrogenase (NAD+): FHE72_02605, FHE72_12790, FHE72_19385.
(R)-2-Methylmalate <=> 2-Methylmaleate. (R)-2-Methylmalate <=> 2-Methylmaleate + H2O (R03896, EC 4.2.1.35). Catalysed by 3-isopropylmalate/(R)-2-methylmalate dehydratase small subunit: leuD (FHE72_02745).
2-Methylmaleate <=> D-erythro-3-Methylmalate. 2-Methylmaleate + H2O <=> D-erythro-3-Methylmalate (R03898, EC 4.2.1.35). Catalysed by 3-isopropylmalate/(R)-2-methylmalate dehydratase small subunit: leuD.
1-Acyl-sn-glycerol 3-phosphate <=> Phosphatidate. Phosphatidate + CoA <=> 1-Acyl-sn-glycerol 3-phosphate + Acyl-CoA (R02241, EC 2.3.1.51). Catalysed by 1-acyl-sn-glycerol-3-phosphate acyltransferase: FHE72_14065.
dTDP-4-dehydro-beta-L-rhamnose <=> dTDP-L-rhamnose. dTDP-L-rhamnose + NADP+ <=> dTDP-4-dehydro-beta-L-rhamnose + NADPH + H+ (R02777, EC 1.1.1.133). Catalysed by dTDP-4-dehydrorhamnose reductase: FHE72_10280.
[Lipoyl-carrier protein E2]-N6-octanoyl-L-lysine <=> Enzyme N6-(dihydrolipoyl)lysine. [Lipoyl-carrier protein E2]-N6-octanoyl-L-lysine + [Fe-S] cluster scaffold protein carrying a [4Fe-4S]2+ cluster + 2 S-Adenosyl-L-methionine + 2 Reduced [2Fe-2S] ferredoxin + 8 H+ <=> Enzyme N6-(dihydrolipoyl)lysine + [Fe-S] cluster scaffold protein + 2 Hydrogen sulfide + 4 Fe2+ + 2 L-Methionine + 2 5'-Deoxyadenosine + 2 Oxidized [2Fe-2S] ferredoxin (R12423, EC 2.8.1.8). Catalysed by lipoyl synthase: lipA.
2,5-Dioxopentanoate <=> 2-Oxoglutarate. 2,5-Dioxopentanoate + NADP+ + H2O <=> 2-Oxoglutarate + NADPH + H+ (R00264, EC 1.2.1.3). Catalysed by aldehyde dehydrogenase (NAD+): FHE72_02605, FHE72_12790, FHE72_19385.
D-glycero-alpha-D-manno-Heptose 1,7-bisphosphate <=> D-glycero-alpha-D-manno-Heptose 1-phosphate. D-glycero-alpha-D-manno-Heptose 1,7-bisphosphate + H2O <=> D-glycero-alpha-D-manno-Heptose 1-phosphate + Orthophosphate (R09771, EC 3.1.3.83). Catalysed by D-glycero-D-manno-heptose 1,7-bisphosphate phosphatase: FHE72_12570.
1,6-Anhydro-N-acetyl-beta-muramate <=> N-Acetylmuramic acid 6-phosphate. ATP + 1,6-Anhydro-N-acetyl-beta-muramate + H2O <=> ADP + N-Acetylmuramic acid 6-phosphate (R12755, EC 2.7.1.170). Catalysed by anhydro-N-acetylmuramic acid kinase: FHE72_06265.
Prephenate <=> 3-(4-Hydroxyphenyl)pyruvate. Prephenate + NAD+ <=> 3-(4-Hydroxyphenyl)pyruvate + CO2 + NADH + H+ (R01728, EC 1.3.1.12). Catalysed by prephenate dehydrogenase: FHE72_13940.
3-Methyl-2-oxobutanoic acid + Acetyl-CoA <=> alpha-Isopropylmalate. alpha-Isopropylmalate + CoA <=> Acetyl-CoA + 3-Methyl-2-oxobutanoic acid + H2O (R01213, EC 2.3.3.13). Catalysed by 2-isopropylmalate synthase: FHE72_02730.
alpha-Isopropylmalate <=> 2-Isopropylmaleate + H2O (R03968, EC 4.2.1.33). Catalysed by 3-isopropylmalate/(R)-2-methylmalate dehydratase small subunit: leuD.
(2R,3S)-3-Isopropylmalate <=> 2-Isopropylmaleate + H2O (R04001, EC 4.2.1.33). Catalysed by 3-isopropylmalate/(R)-2-methylmalate dehydratase small subunit: leuD.
L-Ornithine <=> D-Ornithine (R00672, EC 5.1.1.10). Catalysed by amino-acid racemase: FHE72_17490.
L-Arogenate <=> L-Phenylalanine. L-Arogenate <=> L-Phenylalanine + H2O + CO2 (R00691, EC 4.2.1.51). Catalysed by prephenate dehydratase: pheA.
L-Glutamate 5-semialdehyde <=> L-Glutamate. L-Glutamate 5-semialdehyde + NADP+ + H2O <=> L-Glutamate + NADPH + H+ (R13148, EC 1.2.1.88). Catalysed by 1-pyrroline-5-carboxylate dehydrogenase: pruA (FHE72_17645).
Nitrite <=> Ammonia. Ammonia + 2 H2O + 6 Oxidized ferredoxin <=> Nitrite + 6 Reduced ferredoxin + 6 H+ (R00790, EC 1.7.7.1). Catalysed by ferredoxin-nitrite reductase: FHE72_12145.
UDP-N-acetyl-alpha-D-glucosamine <=> UDP-N-acetyl-D-mannosamine (R00420, EC 5.1.3.14). Catalysed by UDP-N-acetylglucosamine 2-epimerase (non-hydrolysing): FHE72_10270, FHE72_22395.
Hexadecanoic acid <=> Palmitoyl-CoA. ATP + Hexadecanoic acid + CoA <=> AMP + Palmitoyl-CoA + Diphosphate (R01280, EC 6.2.1.3). Catalysed by long-chain-fatty-acid---CoA ligase: FHE72_12220, FHE72_16325.
D-Ribose 5-phosphate <=> 5-Phospho-alpha-D-ribose 1-diphosphate. ATP + D-Ribose 5-phosphate <=> AMP + 5-Phospho-alpha-D-ribose 1-diphosphate (R01049, EC 2.7.6.1). Catalysed by ribose-phosphate pyrophosphokinase: FHE72_00335.
D-Ribose 5-phosphate + D-Glyceraldehyde 3-phosphate + L-Glutamine <=> Pyridoxal phosphate. D-Ribose 5-phosphate + D-Glyceraldehyde 3-phosphate + L-Glutamine <=> Pyridoxal phosphate + L-Glutamate + 3 H2O + Orthophosphate (R10089, EC 4.3.3.6). Catalysed by pyridoxal 5'-phosphate synthase pdxS subunit: pdxS (FHE72_00095); pyridoxal 5'-phosphate synthase pdxT subunit: pdxT (FHE72_00100).
2-Oxoadipate <=> Glutaryl-CoA. 2-Oxoadipate + CoA + NAD+ <=> Glutaryl-CoA + CO2 + NADH + H+ (R01933, EC 1.2.1.-). Catalysed by dihydrolipoyl dehydrogenase: lpdA; 2-oxoglutarate dehydrogenase E2 component (dihydrolipoamide succinyltransferase): odhB.
Cadaverine <=> N-Hydroxycadaverine. Cadaverine + FADH2 + Oxygen <=> N-Hydroxycadaverine + FAD + H2O (R13598, EC 1.14.13.-). Catalysed by putrescine/cadaverine/1,3-diaminopropane N-hydroxylase: FHE72_03270.
4,4'-Diapophytoene <=> 4,4'-Diaponeurosporene. 4,4'-Diapophytoene + 3 FAD <=> 4,4'-Diaponeurosporene + 3 FADH2 (R07653, EC 1.3.8.2). Catalysed by 4,4'-diapophytoene desaturase: crtI (FHE72_07975).
4,4'-Diaponeurosporenic acid <=> Glucosyl-4,4'-diaponeurosporenoate (R07655, EC 2.4.1.-). Catalysed by 4,4'-diaponeurosporenoate glycosyltransferase: FHE72_04685.
Glucosyl-4,4'-diaponeurosporenoate <=> Staphyloxanthin (R07656, EC 2.3.1.-). Catalysed by glycosyl-4,4'-diaponeurosporenoate acyltransferase: FHE72_04675.
Malonyl-[acyl-carrier protein] + Hexadecanoyl-[acp] <=> 3-Oxostearoyl-[acp]. Hexadecanoyl-[acp] + Malonyl-[acyl-carrier protein] <=> 3-Oxostearoyl-[acp] + Acyl-carrier protein + CO2 (R07762, EC 2.3.1.179). Catalysed by 3-oxoacyl-[acyl-carrier-protein] synthase II: fabF.
3-Oxostearoyl-[acp] <=> (3R)-3-Hydroxyoctadecanoyl-[acyl-carrier protein]. 3-Oxostearoyl-[acp] + NADPH + H+ <=> (3R)-3-Hydroxyoctadecanoyl-[acyl-carrier protein] + NADP+ (R07763, EC 1.1.1.100). Catalysed by 3-oxoacyl-[acyl-carrier protein] reductase: fabG, FHE72_10150, FHE72_11210, FHE72_12185, FHE72_13295, FHE72_21045.
(3R)-3-Hydroxyoctadecanoyl-[acyl-carrier protein] <=> (2E)-Octadecenoyl-[acp]. (3R)-3-Hydroxyoctadecanoyl-[acyl-carrier protein] <=> (2E)-Octadecenoyl-[acp] + H2O (R07764, EC 2.3.1.-, 4.2.1.-). Catalysed by 3-hydroxyacyl-[acyl-carrier-protein] dehydratase: fabZ.
(2E)-Octadecenoyl-[acp] <=> Octadecanoyl-[acyl-carrier protein]. (2E)-Octadecenoyl-[acp] + NADH + H+ <=> Octadecanoyl-[acyl-carrier protein] + NAD+ (R07765, EC 1.3.1.9). Catalysed by enoyl-[acyl-carrier protein] reductase I: fabI.
Octanoic acid <=> [Lipoyl-carrier protein E2]-N6-octanoyl-L-lysine. ATP + Octanoic acid + Lipoyl-carrier protein E2 <=> [Lipoyl-carrier protein E2]-N6-octanoyl-L-lysine + AMP + Diphosphate (R12429, EC 6.3.1.20). Catalysed by lipoate---protein ligase: FHE72_07720.
Retinol <=> Retinal. Retinol + NAD+ <=> Retinal + NADH + H+ (R02124, EC 1.1.1.1). Catalysed by S-(hydroxymethyl)glutathione dehydrogenase / alcohol dehydrogenase: FHE72_05085.
CoA <=> Acyl-carrier protein. CoA + Apo-[acyl-carrier protein] <=> Adenosine 3',5'-bisphosphate + Acyl-carrier protein (R01625, EC 2.7.8.7, 2.7.8.-). Catalysed by holo-[acyl-carrier protein] synthase: FHE72_01675; 4'-phosphopantetheinyl transferase: FHE72_04480.
Acetoacetyl-CoA <=> (S)-3-Hydroxybutanoyl-CoA. (S)-3-Hydroxybutanoyl-CoA + NADP+ <=> Acetoacetyl-CoA + NADPH + H+ (R01976, EC 1.1.1.157). Catalysed by 3-hydroxybutyryl-CoA dehydrogenase: FHE72_02610, FHE72_22560.
(R)-3-Hydroxybutanoyl-CoA <=> Poly-beta-hydroxybutyrate. n (R)-3-Hydroxybutanoyl-CoA <=> Poly-beta-hydroxybutyrate + n CoA (R04254, EC 2.3.1.304). Catalysed by poly[(R)-3-hydroxyalkanoate] polymerase subunit PhaC: FHE72_20730.
3-Oxopropanoate <=> beta-Alanine. beta-Alanine + 2-Oxoglutarate <=> 3-Oxopropanoate + L-Glutamate (R00908, EC 2.6.1.19). Catalysed by 4-aminobutyrate aminotransferase: FHE72_02825.
Propanoyl-CoA <=> Propanoyl phosphate. Propanoyl-CoA + Orthophosphate <=> Propanoyl phosphate + CoA (R00921, EC 2.3.1.8). Catalysed by phosphate acetyltransferase: pta.
Propanoyl-CoA <=> 2-Methylacetoacetyl-CoA. Propanoyl-CoA + Acetyl-CoA <=> CoA + 2-Methylacetoacetyl-CoA (R00927, EC 2.3.1.16). Catalysed by acetyl-CoA acyltransferase: FHE72_08430, FHE72_19850.
Propanoyl-CoA <=> Enzyme N6-(S-propyldihydrolipoyl)lysine. Propanoyl-CoA + Enzyme N6-(dihydrolipoyl)lysine <=> CoA + Enzyme N6-(S-propyldihydrolipoyl)lysine (R10998, EC 2.3.1.168). Catalysed by 2-oxoisovalerate dehydrogenase E2 component (dihydrolipoyl transacylase): FHE72_02670, FHE72_14585.
Fumarate <=> L-Aspartate. L-Aspartate <=> Fumarate + Ammonia (R00490, EC 4.3.1.1). Catalysed by aspartate ammonia-lyase: aspA (FHE72_20190).
L-Glutamate <=> L-Glutamine. L-Glutamine + H2O <=> L-Glutamate + Ammonia (R00256, EC 3.5.1.2, 6.3.5.5). Catalysed by glutaminase: glsA (FHE72_09110); carbamoyl-phosphate synthase large subunit: FHE72_02185, carB; carbamoyl-phosphate synthase small subunit: FHE72_02180; phosphoribosylformylglycinamidine synthase subunit PurQ / glutaminase: purQ.
2-Oxoglutaramate <=> 2-Oxoglutarate. 2-Oxoglutaramate + H2O <=> 2-Oxoglutarate + Ammonia (R00269, EC 3.5.1.3). Catalysed by omega-amidase: FHE72_08635.
L-Glutamate <=> D-Glutamate (R00260, EC 5.1.1.3). Catalysed by glutamate racemase: racE (FHE72_16200).
2-Oxoglutarate <=> L-Glutamate. 2 L-Glutamate + NADP+ <=> L-Glutamine + 2-Oxoglutarate + NADPH + H+ (R00114, EC 1.4.1.13). Catalysed by glutamate synthase (NADPH) small chain: gltD.
L-Glutamate <=> (S)-1-Pyrroline-5-carboxylate. (S)-1-Pyrroline-5-carboxylate + NAD+ + 2 H2O <=> L-Glutamate + NADH + H+ (R00707, EC 1.2.1.88). Catalysed by 1-pyrroline-5-carboxylate dehydrogenase: pruA.
2-Oxoglutarate <=> L-Glutamate. L-Glutamate + NAD+ + H2O <=> 2-Oxoglutarate + Ammonia + NADH + H+ (R00243, EC 1.4.1.2, 1.4.1.3). Catalysed by glutamate dehydrogenase: FHE72_14115, FHE72_19390; glutamate dehydrogenase (NAD(P)+): FHE72_21185.
(4R)-4-Hydroxy-2-oxoglutarate <=> L-erythro-4-Hydroxyglutamate. L-erythro-4-Hydroxyglutamate + 2-Oxoglutarate <=> (4R)-4-Hydroxy-2-oxoglutarate + L-Glutamate (R05052, EC 2.6.1.1). Catalysed by aspartate aminotransferase: FHE72_13805.
L-erythro-4-Hydroxyglutamate <=> L-1-Pyrroline-3-hydroxy-5-carboxylate. L-1-Pyrroline-3-hydroxy-5-carboxylate + NAD+ + 2 H2O <=> L-erythro-4-Hydroxyglutamate + NADH + H+ (R04444, EC 1.2.1.88). Catalysed by 1-pyrroline-5-carboxylate dehydrogenase: pruA.
L-erythro-4-Hydroxyglutamate <=> L-1-Pyrroline-3-hydroxy-5-carboxylate. L-1-Pyrroline-3-hydroxy-5-carboxylate + NADP+ + 2 H2O <=> L-erythro-4-Hydroxyglutamate + NADPH + H+ (R04445, EC 1.2.1.88). Catalysed by 1-pyrroline-5-carboxylate dehydrogenase: pruA.
L-erythro-4-Hydroxyglutamate <=> L-4-Hydroxyglutamate semialdehyde. L-erythro-4-Hydroxyglutamate + NADH + H+ <=> L-4-Hydroxyglutamate semialdehyde + NAD+ + H2O (R05051, EC 1.2.1.88). Catalysed by 1-pyrroline-5-carboxylate dehydrogenase: pruA.
(4R)-4-Hydroxy-2-oxoglutarate <=> L-erythro-4-Hydroxyglutamate. D-Aspartate + (4R)-4-Hydroxy-2-oxoglutarate <=> Oxaloacetate + L-erythro-4-Hydroxyglutamate (R05053, EC 2.6.1.21). Catalysed by D-alanine transaminase: dat (FHE72_18410).
Glyoxylate <=> Glycolate. Glycolate + Acceptor <=> Glyoxylate + Reduced acceptor (R00476, EC 1.1.99.14). Catalysed by glycolate dehydrogenase FAD-linked subunit: glcD.
Glycolaldehyde <=> Glycolate. Glycolaldehyde + NAD+ + H2O <=> Glycolate + NADH + H+ (R01333, EC 1.2.1.21). Catalysed by lactaldehyde dehydrogenase / glycolaldehyde dehydrogenase: aldA (FHE72_03030).
Pyridoxine <=> Pyridoxine phosphate. ATP + Pyridoxine <=> ADP + Pyridoxine phosphate (R01909, EC 2.7.1.35). Catalysed by pyridoxine kinase: pdxK (FHE72_22705).
Glycine <=> L-2-Amino-3-oxobutanoic acid. Acetyl-CoA + Glycine <=> CoA + L-2-Amino-3-oxobutanoic acid (R00371, EC 2.3.1.29). Catalysed by glycine C-acetyltransferase: FHE72_22815.
Glycine <=> L-Threonine. L-Threonine <=> Glycine + Acetaldehyde (R00751, EC 4.1.2.48). Catalysed by threonine aldolase: FHE72_12545.
(S)-Lactate <=> Acetate. (S)-Lactate + Oxygen <=> Acetate + CO2 + H2O (R00319, EC 1.13.12.4). Catalysed by lactate 2-monooxygenase: FHE72_19350.
Acetate <=> Acetyl adenylate. ATP + Acetate <=> Diphosphate + Acetyl adenylate (R00316, EC 6.2.1.1). Catalysed by acetyl-CoA synthetase: FHE72_18035, acsA.
Acetyl adenylate <=> Acetyl-CoA. Acetyl adenylate + CoA <=> AMP + Acetyl-CoA (R00236, EC 6.2.1.1). Catalysed by acetyl-CoA synthetase: FHE72_18035, acsA.
Acetaldehyde <=> Acetate. Acetaldehyde + NAD+ + H2O <=> Acetate + NADH + H+ (R00710, EC 1.2.1.3). Catalysed by aldehyde dehydrogenase (NAD+): FHE72_02605, FHE72_12790, FHE72_19385.
Acetaldehyde <=> Acetate. Acetaldehyde + NADP+ + H2O <=> Acetate + NADPH + H+ (R00711, EC 1.2.1.-). Catalysed by aldehyde dehydrogenase: FHE72_19410.
Methylglyoxal <=> Pyruvate. Methylglyoxal + NAD+ + H2O <=> Pyruvate + NADH + H+ (R00203, EC 1.2.1.22). Catalysed by lactaldehyde dehydrogenase / glycolaldehyde dehydrogenase: aldA.
Pyruvate <=> (R)-Lactate. (R)-Lactate + 2 Ferricytochrome c <=> Pyruvate + 2 Ferrocytochrome c + 2 H+ (R00197, EC 1.1.2.4). Catalysed by D-lactate dehydrogenase (cytochrome): FHE72_06490.
Pyruvate <=> Acetyl phosphate. Pyruvate + Orthophosphate + Oxygen <=> Acetyl phosphate + Hydrogen peroxide + CO2 (R00207, EC 1.2.3.3). Catalysed by pyruvate oxidase: FHE72_03360, FHE72_16785.
Pyruvate <=> (S)-Lactate. (S)-Lactate + NAD+ <=> Pyruvate + NADH + H+ (R00703, EC 1.1.1.27). Catalysed by L-lactate dehydrogenase: FHE72_07070.
Pyruvate <=> L-Cysteine. L-Cysteine + H2O <=> Hydrogen sulfide + Pyruvate + Ammonia (R00782, EC 4.4.1.1, 4.4.1.13). Catalysed by cysteine-S-conjugate beta-lyase: FHE72_19455, FHE72_22820; cystathionine gamma-lyase / homocysteine desulfhydrase: FHE72_15530.
L-Cystine <=> Thiocysteine. L-Cystine + H2O <=> Pyruvate + Ammonia + Thiocysteine (R02408, EC 4.4.1.1, 4.4.1.13). Catalysed by cysteine-S-conjugate beta-lyase: FHE72_19455, FHE72_22820; cystathionine gamma-lyase / homocysteine desulfhydrase: FHE72_15530.
L-Cysteate <=> 3-Sulfopyruvate. L-Cysteate + 2-Oxoglutarate <=> 3-Sulfopyruvate + L-Glutamate (R02433, EC 2.6.1.1). Catalysed by aspartate aminotransferase: FHE72_13805.
Pyruvate <=> D-Alanine. D-Alanine + 2-Oxoglutarate <=> Pyruvate + D-Glutamate (R01148, EC 2.6.1.21). Catalysed by D-alanine transaminase: dat.
D-Alanine <=> D-Alanyl-D-alanine. ATP + 2 D-Alanine <=> ADP + Orthophosphate + D-Alanyl-D-alanine (R01150, EC 6.3.2.4). Catalysed by D-alanine-D-alanine ligase: FHE72_01635.
Pyruvate <=> D-Alanine. D-Amino acid + Pyruvate <=> 2-Oxo acid + D-Alanine (R01344, EC 2.6.1.21). Catalysed by D-alanine transaminase: dat.
Pyruvate <=> Mercaptopyruvate. Mercaptopyruvate + Thioredoxin <=> Hydrogen sulfide + Pyruvate + Thioredoxin disulfide (R03105, EC 2.8.1.2). Catalysed by thiosulfate/3-mercaptopyruvate sulfurtransferase: FHE72_13645.
L-Cysteine <=> D-Cysteine (R00903, EC 5.1.1.10). Catalysed by amino-acid racemase: FHE72_17490.
3-Sulfinylpyruvate <=> 3-Sulfino-L-alanine. 3-Sulfino-L-alanine + 2-Oxoglutarate <=> 3-Sulfinylpyruvate + L-Glutamate (R02619, EC 2.6.1.1). Catalysed by aspartate aminotransferase: FHE72_13805.
3-Sulfino-L-alanine <=> L-Cysteine. L-Cysteine + Oxygen <=> 3-Sulfino-L-alanine (R00893, EC 1.13.11.20). Catalysed by cysteine dioxygenase: FHE72_06315.
L-Cysteine + [Enzyme]-cysteine <=> [Enzyme]-S-sulfanylcysteine. [Enzyme]-cysteine + L-Cysteine <=> [Enzyme]-S-sulfanylcysteine + L-Alanine (R07460, EC 2.8.1.7). Catalysed by cysteine desulfurase: FHE72_15655, FHE72_15860.
Taurine <=> Sulfoacetaldehyde. Taurine + Pyruvate <=> Sulfoacetaldehyde + L-Alanine (R05652, EC 2.6.1.77). Catalysed by taurine-pyruvate aminotransferase: FHE72_10400.
Mercaptopyruvate <=> L-Cysteine. L-Cysteine + 2-Oxoglutarate <=> Mercaptopyruvate + Glutamate (R00896, EC 2.6.1.1). Catalysed by aspartate aminotransferase: FHE72_13805.
Phosphoenolpyruvate <=> Pyruvate. Nucleoside triphosphate + Pyruvate <=> NDP + Phosphoenolpyruvate (R02320, EC 2.7.1.40). Catalysed by pyruvate kinase: pyk.
Oxaloacetate <=> L-Aspartate. L-Aspartate + H2O + Oxygen <=> Oxaloacetate + Ammonia + Hydrogen peroxide (R00357, EC 1.4.3.16, 1.4.3.2). Catalysed by L-aspartate oxidase: nadB; L-amino-acid oxidase: FHE72_11275.
Glyoxylate <=> Glycolate. Glycolate + NAD+ <=> Glyoxylate + NADH + H+ (R00717, EC 1.1.1.26). Catalysed by glyoxylate reductase: FHE72_19650.
2-Oxoglutarate <=> Succinyl-CoA. 2-Oxoglutarate + CoA + NAD+ <=> Succinyl-CoA + CO2 + NADH + H+ (R08549, EC 1.2.1.105). Catalysed by 2-oxoglutarate dehydrogenase E1 component: FHE72_12855; dihydrolipoyl dehydrogenase: lpdA; 2-oxoglutarate dehydrogenase E2 component (dihydrolipoamide succinyltransferase): odhB.
D-Glutamate <=> D-Glutamine. D-Glutamine + H2O <=> D-Glutamate + Ammonia (R01579, EC 3.5.1.2). Catalysed by glutaminase: glsA; phosphoribosylformylglycinamidine synthase subunit PurQ / glutaminase: purQ.
L-Glutamine <=> D-Glutamine (R00579, EC 5.1.1.10). Catalysed by amino-acid racemase: FHE72_17490.
2-Hydroxy-6-oxoocta-2,4,7-trienoate <=> 3-Vinylcatechol. 3-Vinylcatechol + Oxygen <=> 2-Hydroxy-6-oxoocta-2,4,7-trienoate (R05404, EC 1.13.11.2). Catalysed by catechol 2,3-dioxygenase: FHE72_20065.
2-Methylpropanoyl-CoA <=> 2-Methylprop-2-enoyl-CoA. 2-Methylpropanoyl-CoA + Acceptor <=> 2-Methylprop-2-enoyl-CoA + Reduced acceptor (R02661, EC 1.3.8.1, 1.3.8.7). Catalysed by butyryl-CoA dehydrogenase: FHE72_22550; acyl-CoA dehydrogenase: FHE72_01145, FHE72_08425, FHE72_12190, FHE72_12230.
2-Methylprop-2-enoyl-CoA <=> (S)-3-Hydroxyisobutyryl-CoA. 2-Methylprop-2-enoyl-CoA + H2O <=> (S)-3-Hydroxyisobutyryl-CoA (R04224, EC 4.2.1.17). Catalysed by enoyl-CoA hydratase: FHE72_02595.
(S)-Methylmalonate semialdehyde <=> Propanoyl-CoA. (S)-Methylmalonate semialdehyde + CoA + NAD+ <=> Propanoyl-CoA + CO2 + NADH + H+ (R00935, EC 1.2.1.27). Catalysed by malonate-semialdehyde dehydrogenase (acetylating) / methylmalonate-semialdehyde dehydrogenase: mmsA.
(S)-Methylmalonate semialdehyde <=> Methylmalonate. (S)-Methylmalonate semialdehyde + NAD+ + H2O <=> Methylmalonate + NADH + H+ (R03869, EC 1.2.1.3). Catalysed by aldehyde dehydrogenase (NAD+): FHE72_02605, FHE72_12790, FHE72_19385.
2-Methylpropanoyl-CoA <=> [Dihydrolipoyllysine-residue (2-methylpropanoyl)transferase] S-(2-methylpropanoyl)dihydrolipoyllysine. 2-Methylpropanoyl-CoA + Enzyme N6-(dihydrolipoyl)lysine <=> CoA + [Dihydrolipoyllysine-residue (2-methylpropanoyl)transferase] S-(2-methylpropanoyl)dihydrolipoyllysine (R02662, EC 2.3.1.168). Catalysed by 2-oxoisovalerate dehydrogenase E2 component (dihydrolipoyl transacylase): FHE72_02670, FHE72_14585.
Phenylpyruvate <=> 2-Hydroxyphenylacetate. Phenylpyruvate + Oxygen <=> 2-Hydroxyphenylacetate + CO2 (R01372, EC 1.13.11.27). Catalysed by 4-hydroxyphenylpyruvate dioxygenase: hppD.
D-Phenylalanine <=> Phenylpyruvate. D-Phenylalanine + 2-Oxoglutarate <=> Phenylpyruvate + D-Glutamate (R01582, EC 2.6.1.21). Catalysed by D-alanine transaminase: dat.
L-Phenylalanine <=> Phenylpyruvate. L-Phenylalanine + H2O + NAD+ <=> Phenylpyruvate + Ammonia + NADH + H+ (R00688, EC 1.4.1.20). Catalysed by phenylalanine dehydrogenase: FHE72_02655.
L-Phenylalanine <=> Phenylpyruvate. L-Phenylalanine + H2O + Oxygen <=> Phenylpyruvate + Ammonia + Hydrogen peroxide (R00689, EC 1.4.3.2). Catalysed by L-amino-acid oxidase: FHE72_11275.
L-Phenylalanine <=> 2-Phenylacetamide. L-Phenylalanine + Oxygen <=> 2-Phenylacetamide + CO2 (R00698, EC 1.11.1.21). Catalysed by catalase-peroxidase: katG (FHE72_04165).
L-Tyrosine <=> 3-(4-Hydroxyphenyl)pyruvate. L-Tyrosine + H2O + NAD+ <=> 3-(4-Hydroxyphenyl)pyruvate + Ammonia + NADH + H+ (R09830, EC 1.4.1.20). Catalysed by phenylalanine dehydrogenase: FHE72_02655.
Mandelonitrile <=> Prunasin. Prunasin + H2O <=> Mandelonitrile + D-Glucose (R02558, EC 3.2.1.21). Catalysed by beta-glucosidase: FHE72_02920.
Prunasin <=> Amygdalin. Prunasin + D-Glucose <=> Amygdalin + H2O (R02985, EC 3.2.1.21). Catalysed by beta-glucosidase: FHE72_02920.
Quercetin <=> Isoquercitrin. Isoquercitrin + H2O <=> Quercetin + beta-D-Glucose (R13065, EC 3.2.1.21). Catalysed by beta-glucosidase: FHE72_02920.
4-Hydroxy-3-methoxy-benzaldehyde <=> Vanillate. 4-Hydroxy-3-methoxy-benzaldehyde + NAD+ + H2O <=> Vanillate + NADH + H+ (R05699, EC 1.2.1.67). Catalysed by vanillin dehydrogenase: FHE72_08460.
4-Coumaryl alcohol <=> p-Hydroxyphenyl lignin (R04007, EC 1.11.1.21). Catalysed by catalase-peroxidase: katG.
Coniferyl alcohol <=> Guaiacyl lignin (R02596, EC 1.11.1.21). Catalysed by catalase-peroxidase: katG.
Sinapyl alcohol <=> Syringyl lignin (R03919, EC 1.11.1.21). Catalysed by catalase-peroxidase: katG.
Itaconate <=> Itaconyl-CoA. ATP + Itaconate + CoA <=> ADP + Orthophosphate + Itaconyl-CoA (R02404, EC 6.2.1.5). Catalysed by succinyl-CoA synthetase alpha subunit: sucD; succinyl-CoA synthetase beta subunit: sucC.
GTP <=> Guanosine 3'-diphosphate 5'-triphosphate. ATP + GTP <=> AMP + Guanosine 3'-diphosphate 5'-triphosphate (R00429, EC 2.7.6.5). Catalysed by GTP diphosphokinase / guanosine-3',5'-bis(diphosphate) 3'-diphosphatase: FHE72_15735; GTP pyrophosphokinase: FHE72_08265.
Guanosine 3',5'-bis(diphosphate) <=> GDP. Guanosine 3',5'-bis(diphosphate) + H2O <=> GDP + Diphosphate (R00336, EC 3.1.7.2). Catalysed by GTP diphosphokinase / guanosine-3',5'-bis(diphosphate) 3'-diphosphatase: FHE72_15735.
GDP <=> GTP. GTP + Pyruvate <=> GDP + Phosphoenolpyruvate (R00430, EC 2.7.1.40). Catalysed by pyruvate kinase: pyk.
Guanosine <=> Guanine. Guanosine + H2O <=> Guanine + D-Ribose (R01677, EC 3.2.2.1). Catalysed by purine nucleosidase: FHE72_03630, FHE72_13490, FHE72_22770.
Guanine <=> GMP. GMP + Diphosphate <=> Guanine + 5-Phospho-alpha-D-ribose 1-diphosphate (R01229, EC 2.4.2.22, 2.4.2.8). Catalysed by hypoxanthine phosphoribosyltransferase: hpt (FHE72_00435); xanthine phosphoribosyltransferase: FHE72_12115.
Xanthosine <=> Xanthine. Xanthosine + H2O <=> Xanthine + D-Ribose (R02143, EC 3.2.2.1). Catalysed by purine nucleosidase: FHE72_03630, FHE72_13490, FHE72_22770.
Xanthine <=> Xanthosine 5'-phosphate. Xanthosine 5'-phosphate + Diphosphate <=> Xanthine + 5-Phospho-alpha-D-ribose 1-diphosphate (R02142, EC 2.4.2.22, 2.4.2.8). Catalysed by hypoxanthine phosphoribosyltransferase: hpt; xanthine phosphoribosyltransferase: FHE72_12115.
Xanthosine 5'-phosphate <=> Xanthosine. Xanthosine 5'-phosphate + H2O <=> Xanthosine + Orthophosphate (R02719, EC 3.1.3.5). Catalysed by 5'-nucleotidase / UDP-sugar diphosphatase: FHE72_16220.
Xanthosine <=> Xanthine. Xanthosine + Orthophosphate <=> Xanthine + alpha-D-Ribose 1-phosphate (R02297, EC 2.4.2.1). Catalysed by purine-nucleoside phosphorylase: FHE72_14325; purine-nucleoside phosphorylase: deoD.
dGTP <=> dGMP. dGTP + H2O <=> dGMP + Diphosphate (R01855, EC 3.6.1.-). Catalysed by XTP/dITP diphosphohydrolase: FHE72_03915, FHE72_16185.
Deoxyguanosine <=> dGMP. ATP + Deoxyguanosine <=> ADP + dGMP (R01967, EC 2.7.1.113). Catalysed by deoxyguanosine kinase: FHE72_00135.
Deoxyguanosine <=> dGMP. dGMP + H2O <=> Deoxyguanosine + Orthophosphate (R01968, EC 3.1.3.5). Catalysed by 5'-nucleotidase / UDP-sugar diphosphatase: FHE72_16220.
Deoxyguanosine <=> Guanine. Deoxyguanosine + Orthophosphate <=> Guanine + 2-Deoxy-D-ribose 1-phosphate (R01969, EC 2.4.2.1). Catalysed by purine-nucleoside phosphorylase: FHE72_14325; purine-nucleoside phosphorylase: deoD.
Dihydrofolate <=> Folate. Dihydrofolate + NAD+ <=> Folate + NADH + H+ (R02235, EC 1.5.1.3). Catalysed by dihydrofolate reductase: FHE72_13520.
Folate <=> Tetrahydrofolate. Tetrahydrofolate + 2 NAD+ <=> Folate + 2 NADH + 2 H+ (R00937, EC 1.5.1.3). Catalysed by dihydrofolate reductase: FHE72_13520.
Folinic acid <=> 5,10-Methenyltetrahydrofolate. ATP + Folinic acid + H+ <=> ADP + Orthophosphate + 5,10-Methenyltetrahydrofolate (R02301, EC 6.3.3.2). Catalysed by 5-formyltetrahydrofolate cyclo-ligase: FHE72_03060, FHE72_14955.
Tetrahydrofolate <=> 10-Formyltetrahydrofolate. L-Methionyl-tRNA + 10-Formyltetrahydrofolate <=> Tetrahydrofolate + N-Formylmethionyl-tRNA (R03940, EC 2.1.2.9). Catalysed by methionyl-tRNA formyltransferase: FHE72_09560.
Tetrahydrofolate <=> 5,10-Methenyltetrahydrofolate. 5'-Phosphoribosylglycinamide + 5,10-Methenyltetrahydrofolate + H2O <=> 5'-Phosphoribosyl-N-formylglycinamide + Tetrahydrofolate (R04326, EC 2.1.2.2). Catalysed by phosphoribosylglycinamide formyltransferase 1: purN.
Folate <=> Tetrahydrofolate. Tetrahydrofolate + 2 NADP+ <=> Folate + 2 NADPH + 2 H+ (R00940, EC 1.5.1.3). Catalysed by dihydrofolate reductase: FHE72_13520.
Dihydrofolate <=> Folate. Dihydrofolate + NADP+ <=> Folate + NADPH + H+ (R02236, EC 1.5.1.3). Catalysed by dihydrofolate reductase: FHE72_13520.
L-Methionine <=> 4-Methylthio-2-oxobutanoic acid. L-Methionine + H2O + Oxygen <=> 4-Methylthio-2-oxobutanoic acid + Ammonia + Hydrogen peroxide (R00648, EC 1.4.3.2). Catalysed by L-amino-acid oxidase: FHE72_11275.
L-Methionine <=> Methanethiol. O-Acetyl-L-homoserine + Methanethiol <=> L-Methionine + Acetate (R00651, EC 2.5.1.49). Catalysed by O-acetylhomoserine (thiol)-lyase: FHE72_20755.
Thiosulfate <=> Sulfite. Thiosulfate + Cyanide ion <=> Sulfite + Thiocyanate (R01931, EC 2.8.1.1). Catalysed by thiosulfate/3-mercaptopyruvate sulfurtransferase: FHE72_13645.
Adenosine <=> Adenine. Adenosine + H2O <=> Adenine + D-Ribose (R01245, EC 3.2.2.1). Catalysed by purine nucleosidase: FHE72_03630, FHE72_13490, FHE72_22770.
Adenosine <=> Adenine. Adenosine + Orthophosphate <=> Adenine + alpha-D-Ribose 1-phosphate (R01561, EC 2.4.2.1). Catalysed by purine-nucleoside phosphorylase: FHE72_14325; purine-nucleoside phosphorylase: deoD; purine-nucleoside/S-methyl-5'-thioadenosine phosphorylase / adenosine deaminase: pgeF.
AMP <=> Adenine. AMP + Diphosphate <=> Adenine + 5-Phospho-alpha-D-ribose 1-diphosphate (R00190, EC 2.4.2.7). Catalysed by adenine phosphoribosyltransferase: FHE72_15740.
dATP <=> dADP. dATP + Pyruvate <=> dADP + Phosphoenolpyruvate (R01138, EC 2.7.1.40). Catalysed by pyruvate kinase: pyk.
dADP <=> dAMP. ATP + dAMP <=> ADP + dADP (R01547, EC 2.7.4.3). Catalysed by adenylate kinase: FHE72_00845.

This pathway is Metabolic pathways - Rossellomorea vietnamensis.
KEGG pathway bvq01100
